# Biosynthesis of amino acids - Brugia malayi (filaria)
KEGG pathway bmy01230
Organism: Brugia malayi (filaria) (Eukaryotes > Animals > other Ecdysozoa > Nematodes)
Projected from a reference pathway through KEGG orthologs, so not all of it need apply to this organism.
Only part of this genome's gene assignments is listed here.
Class: Pathway map

Glycolysis, core module involving three-carbon compounds (module M00002, complete in this genome)
Step 1: Glycerone phosphate <=> D-Glyceraldehyde 3-phosphate. D-Glyceraldehyde 3-phosphate <=> Glycerone phosphate (R01015, EC 5.3.1.1). Catalysed by triosephosphate isomerase (TIM): Bma-tpi-1 (BM_BM13880).
Step 2: D-Glyceraldehyde 3-phosphate <=> 3-Phospho-D-glyceroyl phosphate. D-Glyceraldehyde 3-phosphate + Orthophosphate + NAD+ <=> 3-Phospho-D-glyceroyl phosphate + NADH + H+ (R01061, EC 1.2.1.12). Catalysed by glyceraldehyde 3-phosphate dehydrogenase (phosphorylating): Bm4971 (BM_BM4971), Bm5699 (BM_BM5699).
Step 3: 3-Phospho-D-glyceroyl phosphate <=> 3-Phospho-D-glycerate. ATP + 3-Phospho-D-glycerate <=> ADP + 3-Phospho-D-glyceroyl phosphate (R01512, EC 2.7.2.3). Catalysed by phosphoglycerate kinase: Bma-pgk-1 (BM_BM13839).
Step 4: 3-Phospho-D-glycerate <=> 2-Phospho-D-glycerate. 2-Phospho-D-glycerate <=> 3-Phospho-D-glycerate (R01518, EC 5.4.2.12). Catalysed by 2,3-bisphosphoglycerate-independent phosphoglycerate mutase: Bma-ipgm-1 (BM_BM13317).
Step 5: 2-Phospho-D-glycerate <=> Phosphoenolpyruvate. 2-Phospho-D-glycerate <=> Phosphoenolpyruvate + H2O (R00658, EC 4.2.1.11). Catalysed by enolase 1/2/3: Bma-enol-1.2 (BM_BM13965).
Step 6: Phosphoenolpyruvate => Pyruvate. ATP + Pyruvate <=> ADP + Phosphoenolpyruvate (R00200, EC 2.7.1.40). Catalysed by pyruvate kinase: Bma-pyk-2.2 (BM_BM10221), Bma-pyk-1 (BM_BM3590), Bma-pyk-2.1 (BM_BM8032).

Pentose phosphate pathway, non-oxidative phase, fructose-6P => ribose-5P (module M00007, complete in this genome)
Step 1: D-Fructose 6-phosphate + D-Glyceraldehyde 3-phosphate <=> D-Erythrose 4-phosphate + D-Xylulose 5-phosphate (R01067, EC 2.2.1.1). Catalysed by transketolase: Bma-tkt-1 (BM_BM13736).
Step 2: D-Erythrose 4-phosphate + D-Fructose 6-phosphate <=> Sedoheptulose 7-phosphate + D-Glyceraldehyde 3-phosphate. Sedoheptulose 7-phosphate + D-Glyceraldehyde 3-phosphate <=> D-Erythrose 4-phosphate + D-Fructose 6-phosphate (R08575, EC 2.2.1.2). Catalysed by transaldolase: Bma-tald-1 (BM_BM13980).
Step 3: Sedoheptulose 7-phosphate + D-Glyceraldehyde 3-phosphate <=> D-Ribose 5-phosphate + D-Xylulose 5-phosphate (R01641, EC 2.2.1.1). Catalysed by transketolase: Bma-tkt-1.
Step 4: D-Xylulose 5-phosphate <=> D-Ribulose 5-phosphate. D-Ribulose 5-phosphate <=> D-Xylulose 5-phosphate (R01529, EC 5.1.3.1). Catalysed by ribulose-phosphate 3-epimerase: Bm3204 (BM_BM3204).
Step 5: D-Ribulose 5-phosphate <=> D-Ribose 5-phosphate. D-Ribose 5-phosphate <=> D-Ribulose 5-phosphate (R01056, EC 5.3.1.6). Catalysed by ribose 5-phosphate isomerase A: Bma-rpia-1 (BM_BM1732).

Citrate cycle, first carbon oxidation, oxaloacetate => 2-oxoglutarate (module M00010, complete in this genome)
Step 1: Oxaloacetate + Acetyl-CoA => Citrate. Citrate + CoA <=> Acetyl-CoA + H2O + Oxaloacetate (R00351, EC 2.3.3.1). Catalysed by citrate synthase: Bma-cts-1 (BM_BM13960).
Step 2: Citrate => Isocitrate. Citrate <=> cis-Aconitate + H2O (R01325, EC 4.2.1.3). Catalysed by aconitate hydratase: Bm4388 (BM_BM4388). Then: Isocitrate <=> cis-Aconitate + H2O (R01900, EC 4.2.1.3). Catalysed by aconitate hydratase: Bm4388. Alternatively: Citrate <=> Isocitrate (R01324, EC 4.2.1.3). Catalysed by aconitate hydratase: Bm4388.
Step 3: Isocitrate => 2-Oxoglutarate. Isocitrate + NADP+ <=> Oxalosuccinate + NADPH + H+ (R01899, EC 1.1.1.42). Catalysed by isocitrate dehydrogenase: Bma-idh-2 (BM_BM13859). Then: Oxalosuccinate <=> 2-Oxoglutarate + CO2 (R00268, EC 1.1.1.42). Catalysed by isocitrate dehydrogenase: Bma-idh-2. Alternatively: Isocitrate + NADP+ <=> 2-Oxoglutarate + CO2 + NADPH + H+ (R00267, EC 1.1.1.42). Catalysed by isocitrate dehydrogenase: Bma-idh-2. Alternatively: Isocitrate + NAD+ <=> 2-Oxoglutarate + CO2 + NADH + H+ (R00709, EC 1.1.1.41). Catalysed by isocitrate dehydrogenase (NAD+): Bma-idha-1 (BM_BM13765), Bma-idhb-1 (BM_BM2649), Bm7104 (BM_BM7104).

Cysteine biosynthesis, homocysteine + serine => cysteine (module M00338, complete in this genome)
Step 1: L-Serine + L-Homocysteine => L-Cystathionine. L-Serine + L-Homocysteine <=> L-Cystathionine + H2O (R01290, EC 4.2.1.22). Catalysed by cystathionine beta-synthase: Bm4331 (BM_BM4331).
Step 2: L-Cystathionine => L-Cysteine. L-Cystathionine + H2O <=> L-Cysteine + Ammonia + 2-Oxobutanoate (R01001, EC 4.4.1.1). Catalysed by cystathionine gamma-lyase: Bm7629 (BM_BM7629).

Further reactions
* 3-Methyl-2-oxobutanoic acid <=> L-Valine. L-Valine + 2-Oxoglutarate <=> 3-Methyl-2-oxobutanoic acid + L-Glutamate (R01214, EC 2.6.1.42). Catalysed by branched-chain amino acid aminotransferase: Bma-bcat-1 (BM_BM4739).
* (S)-3-Methyl-2-oxopentanoic acid <=> L-Isoleucine. L-Isoleucine + 2-Oxoglutarate <=> (S)-3-Methyl-2-oxopentanoic acid + L-Glutamate (R02199, EC 2.6.1.42). Catalysed by branched-chain amino acid aminotransferase: Bma-bcat-1.
* L-Methionine => S-Adenosyl-L-methionine. Orthophosphate + Diphosphate + S-Adenosyl-L-methionine <=> ATP + L-Methionine + H2O (R00177, EC 2.5.1.6). Catalysed by S-adenosylmethionine synthetase: Bm13857 (BM_BM13857).
* N-Acetylornithine => L-Ornithine. N-Acetylornithine + H2O <=> Acetate + L-Ornithine (R00669, EC 3.5.1.14). Catalysed by aminoacylase: Bm17575 (BM_BM17575).
* D-Fructose 6-phosphate <=> D-Fructose 1,6-bisphosphate. ATP + D-Fructose 6-phosphate <=> ADP + D-Fructose 1,6-bisphosphate (R00756, EC 2.7.1.11). Catalysed by 6-phosphofructokinase 1: Bm7088 (BM_BM7088), Bm7089 (BM_BM7089), Bm8557 (BM_BM8557).
* D-Fructose 1,6-bisphosphate <=> D-Glyceraldehyde 3-phosphate. D-Fructose 1,6-bisphosphate <=> Glycerone phosphate + D-Glyceraldehyde 3-phosphate (R01068, EC 4.1.2.13). Catalysed by fructose-bisphosphate aldolase, class I: Bma-aldo-2 (BM_BM3135), Bma-aldo-1 (BM_BM5580).
* (S)-1-Pyrroline-5-carboxylate => L-Proline. L-Proline + NADP+ <=> (S)-1-Pyrroline-5-carboxylate + NADPH + H+ (R01251, EC 1.5.1.2). Catalysed by pyrroline-5-carboxylate reductase: Bm4441 (BM_BM4441).
* Phenylpyruvate => L-Phenylalanine. L-Phenylalanine + 2-Oxoglutarate <=> Phenylpyruvate + L-Glutamate (R00694, EC 2.6.1.1). Catalysed by aspartate aminotransferase, cytoplasmic: Bma-got-1.2 (BM_BM5467).
* 3-(4-Hydroxyphenyl)pyruvate => L-Tyrosine. L-Tyrosine + 2-Oxoglutarate <=> 3-(4-Hydroxyphenyl)pyruvate + L-Glutamate (R00734, EC 2.6.1.1). Catalysed by aspartate aminotransferase, cytoplasmic: Bma-got-1.2.
* D-Ribose 5-phosphate => 5-Phospho-alpha-D-ribose 1-diphosphate. ATP + D-Ribose 5-phosphate <=> AMP + 5-Phospho-alpha-D-ribose 1-diphosphate (R01049, EC 2.7.6.1). Catalysed by ribose-phosphate pyrophosphokinase: Bm18194 (BM_BM18194).
* L-Aspartate <=> Oxaloacetate. L-Aspartate + 2-Oxoglutarate <=> Oxaloacetate + L-Glutamate (R00355, EC 2.6.1.1). Catalysed by aspartate aminotransferase, cytoplasmic: Bma-got-1.2.
* L-Glutamate => L-Glutamine. ATP + L-Glutamate + Ammonia <=> ADP + Orthophosphate + L-Glutamine (R00253, EC 6.3.1.2). Catalysed by glutamine synthetase: Bm13752 (BM_BM13752).
* Glycine <=> L-Serine. 5,10-Methylenetetrahydrofolate + Glycine + H2O <=> Tetrahydrofolate + L-Serine (R00945, EC 2.1.2.1). Catalysed by glycine hydroxymethyltransferase: Bma-mel-32 (BM_BM13947).
* (S)-1-Pyrroline-5-carboxylate => L-Proline. L-Proline + NAD+ <=> (S)-1-Pyrroline-5-carboxylate + NADH + H+ (R01248, EC 1.5.1.2). Catalysed by pyrroline-5-carboxylate reductase: Bm4441.
* L-Leucine <=> 4-Methyl-2-oxopentanoate. L-Leucine + 2-Oxoglutarate <=> 4-Methyl-2-oxopentanoate + L-Glutamate (R01090, EC 2.6.1.42). Catalysed by branched-chain amino acid aminotransferase: Bma-bcat-1.

Modules complete in this genome
* Cysteine biosynthesis, homocysteine + serine => cysteine (M00338)
* Citrate cycle, first carbon oxidation, oxaloacetate => 2-oxoglutarate (M00010)
* Glycolysis, core module involving three-carbon compounds (M00002)
* PRPP biosynthesis, ribose-5P => PRPP (M00005)
* Pentose phosphate pathway, non-oxidative phase, fructose-6P => ribose-5P (M00007)
